A KEGG organism pathway
Organism: Mesorhizobium sp. M9A.F.Ca.ET.002.03.1.2 (Prokaryotes > Bacteria > Alphaproteobacteria > Mesorhizobium)
Genes are placed on KEGG's reference pathway by orthology. The organism may not use every step.

## Reaction sequence 1
Step 1: L-Aspartate => 4-Phospho-L-aspartate. ATP + L-Aspartate <=> ADP + 4-Phospho-L-aspartate (R00480, EC 2.7.2.4). Catalysed by aspartate kinase: EJ066_03370.
Step 2: 4-Phospho-L-aspartate => L-Aspartate 4-semialdehyde. L-Aspartate 4-semialdehyde + Orthophosphate + NADP+ <=> 4-Phospho-L-aspartate + NADPH + H+ (R02291, EC 1.2.1.11). Catalysed by aspartate-semialdehyde dehydrogenase: EJ066_06825.
Step 3: L-Aspartate 4-semialdehyde => (2S,4S)-4-Hydroxy-2,3,4,5-tetrahydrodipicolinate. L-Aspartate 4-semialdehyde + Pyruvate <=> (2S,4S)-4-Hydroxy-2,3,4,5-tetrahydrodipicolinate + H2O (R10147, EC 4.3.3.7). Catalysed by 4-hydroxy-tetrahydrodipicolinate synthase: EJ066_04015, EJ066_18720, EJ066_28310.
Step 4: (2S,4S)-4-Hydroxy-2,3,4,5-tetrahydrodipicolinate => 2,3,4,5-Tetrahydrodipicolinate. 2,3,4,5-Tetrahydrodipicolinate + NAD+ + H2O <=> (2S,4S)-4-Hydroxy-2,3,4,5-tetrahydrodipicolinate + NADH + H+ (R04198, EC 1.17.1.8). Catalysed by 4-hydroxy-tetrahydrodipicolinate reductase: EJ066_07365, dapB (EJ066_24035). Alternatively: 2,3,4,5-Tetrahydrodipicolinate + NADP+ + H2O <=> (2S,4S)-4-Hydroxy-2,3,4,5-tetrahydrodipicolinate + NADPH + H+ (R04199, EC 1.17.1.8). Catalysed by 4-hydroxy-tetrahydrodipicolinate reductase: EJ066_07365, dapB.
Step 5: 2,3,4,5-Tetrahydrodipicolinate => N-Succinyl-2-L-amino-6-oxoheptanedioate. Succinyl-CoA + 2,3,4,5-Tetrahydrodipicolinate + H2O <=> CoA + N-Succinyl-2-L-amino-6-oxoheptanedioate (R04365, EC 2.3.1.117). Catalysed by 2,3,4,5-tetrahydropyridine-2,6-dicarboxylate N-succinyltransferase: dapD (EJ066_01460), dapD (EJ066_08560).
Step 6: N-Succinyl-2-L-amino-6-oxoheptanedioate <=> N-Succinyl-LL-2,6-diaminoheptanedioate. N-Succinyl-LL-2,6-diaminoheptanedioate + 2-Oxoglutarate <=> N-Succinyl-2-L-amino-6-oxoheptanedioate + L-Glutamate (R04475, EC 2.6.1.17). Catalysed by acetylornithine/N-succinyldiaminopimelate aminotransferase: EJ066_11385.
Step 7: N-Succinyl-LL-2,6-diaminoheptanedioate => LL-2,6-Diaminoheptanedioate. N-Succinyl-LL-2,6-diaminoheptanedioate + H2O <=> Succinate + LL-2,6-Diaminoheptanedioate (R02734, EC 3.5.1.18). Catalysed by succinyl-diaminopimelate desuccinylase: EJ066_08540, EJ066_25485.
Step 8: LL-2,6-Diaminoheptanedioate <=> meso-2,6-Diaminoheptanedioate (R02735, EC 5.1.1.7). Catalysed by diaminopimelate epimerase: EJ066_06595.
Step 9: meso-2,6-Diaminoheptanedioate => L-Lysine. meso-2,6-Diaminoheptanedioate <=> L-Lysine + CO2 (R00451, EC 4.1.1.20). Catalysed by diaminopimelate decarboxylase: lysA (EJ066_03645).

## Further reactions
* meso-2,6-Diaminoheptanedioate => UDP-N-acetylmuramoyl-L-alanyl-gamma-D-glutamyl-meso-2,6-diaminopimelate. ATP + UDP-N-acetylmuramoyl-L-alanyl-D-glutamate + meso-2,6-Diaminoheptanedioate <=> ADP + Orthophosphate + UDP-N-acetylmuramoyl-L-alanyl-gamma-D-glutamyl-meso-2,6-diaminopimelate (R02788, EC 6.3.2.13). Catalysed by UDP-N-acetylmuramoyl-L-alanyl-D-glutamate--2,6-diaminopimelate ligase: EJ066_26785.
* UDP-N-acetylmuramoyl-L-alanyl-gamma-D-glutamyl-meso-2,6-diaminopimelate => UDP-N-acetylmuramoyl-L-alanyl-D-glutamyl-6-carboxy-L-lysyl-D-alanyl-D-alanine. ATP + UDP-N-acetylmuramoyl-L-alanyl-gamma-D-glutamyl-meso-2,6-diaminopimelate + D-Alanyl-D-alanine <=> ADP + Orthophosphate + UDP-N-acetylmuramoyl-L-alanyl-D-glutamyl-6-carboxy-L-lysyl-D-alanyl-D-alanine (R04617, EC 6.3.2.10). Catalysed by UDP-N-acetylmuramoyl-tripeptide--D-alanyl-D-alanine ligase: EJ066_21930, EJ066_26780, EJ066_31010.
* L-Homoserine <=> L-Aspartate 4-semialdehyde. L-Homoserine + NAD+ <=> L-Aspartate 4-semialdehyde + NADH + H+ (R01773, EC 1.1.1.3). Catalysed by homoserine dehydrogenase: EJ066_22055.
* L-Homoserine <=> L-Aspartate 4-semialdehyde. L-Homoserine + NADP+ <=> L-Aspartate 4-semialdehyde + NADPH + H+ (R01775, EC 1.1.1.3). Catalysed by homoserine dehydrogenase: EJ066_22055.

Name of this pathway: Lysine biosynthesis - Mesorhizobium sp. M9A.F.Ca.ET.002.03.1.2
KEGG pathway mesm00300
Class: Metabolism > Amino acid metabolism

## Modules complete in this genome
* Lysine biosynthesis, succinyl-DAP pathway, aspartate => lysine (M00016)
